The Consensus Genome-Scale Metabolic Model of Yeast (hongzhonglu/digital_cell_course): Starch and sucrose metabolism
Organism: Saccharomyces cerevisiae S288C
8 reactions and 20 genes.

reaction | equation | compartment | EC | gene rule | PMID
1,3-beta-glucan synthase | UDP-D-glucose [cytoplasm] => (1->3)-beta-D-glucan [cell envelope] + H+ [cytoplasm] + UDP [cytoplasm] | several | 2.4.1.34 | (RHO1 [YPR165W] and FKS1 [YLR342W]) or (RHO1 [YPR165W] and GSC2 [YGR032W]) or (RHO1 [YPR165W] and FKS3 [YMR306W]) | 7649185
1,6-beta-glucan synthase | UDP-D-glucose [cytoplasm] => (1->6)-beta-D-glucan [cell envelope] + H+ [cytoplasm] + UDP [cytoplasm] | several | - | SKN1 [YGR143W] or KRE6 [YPR159W] | 8321211
alpha,alpha-trehalose-phosphate synthase (UDP-forming) | D-glucose 6-phosphate + UDP-D-glucose => alpha,alpha-trehalose 6-phosphate + H+ + UDP | cytoplasm | 2.4.1.15, 3.1.3.12 | (TPS1 [YBR126C] and TPS2 [YDR074W] and TSL1 [YML100W]) or (TPS1 [YBR126C] and TPS2 [YDR074W] and TPS3 [YMR261C]) | 21623372
trehalose-phosphatase | alpha,alpha-trehalose 6-phosphate + H2O => phosphate + trehalose | cytoplasm | 2.4.1.15, 3.1.3.12 | (TPS1 [YBR126C] and TPS2 [YDR074W] and TSL1 [YML100W]) or (TPS1 [YBR126C] and TPS2 [YDR074W] and TPS3 [YMR261C]) | 21623372
exo-1,3-beta-glucan glucohydrase | (1->3)-beta-D-glucan + H2O => D-glucose | extracellular | 3.2.1.58, 3.2.1.6 | EXG2 [YDR261C] or BGL2 [YGR282C] or EXG1 [YLR300W] or DSE4 [YNR067C] or SPR1 [YOR190W] | 8458852
glycogen (starch) synthase | UDP-D-glucose => glycogen + H+ + UDP | cytoplasm | 2.4.1.11, 2.4.1.186 | (GSY1 [YFR015C] and GLG2 [YJL137C]) or (GSY1 [YFR015C] and GLG1 [YKR058W]) or (GLG2 [YJL137C] and GSY2 [YLR258W]) or (GLG1 [YKR058W] and GSY2 [YLR258W]) | 8900126
sucrose hydrolyzing enzyme | H2O + sucrose => D-fructose + D-glucose | extracellular | 3.2.1.26 | SUC2 [YIL162W] | -
alpha-glucosidase | H2O + 6-O-alpha-D-glucopyranosyl-D-fructofuranose => D-fructose + D-glucose | cytoplasm | 3.2.1.20 | - | -

Genes: RHO1, FKS1, GSC2, FKS3, SKN1, KRE6, TPS1, TPS2, TSL1, TPS3, EXG2, BGL2, EXG1, DSE4, SPR1, GSY1, GLG2, GLG1, GSY2, SUC2